Lactococcus lactis subsp. lactis Il1403 (jmcamza/biotech-strains-gems): Methylglyoxal Metabolism
Organism: Lactococcus lactis
4 reactions and 5 genes.
The model file names no subsystems; reactions are grouped by the subsystem or pathway that their identifiers have in BiGG, VMH, KEGG or MetaCyc, so a group may be only a fragment of its pathway.

- H2O + (R)-S-Lactoylglutathione → Reduced glutathione + H+ + D-Lactate in the cytosol. Hydroxyacylglutathione hydrolase (EC 3.1.2.6), encoded by NP_266698.1.
- Dihydroxyacetone phosphate → Methylglyoxal + Phosphate in the cytosol. Methylglyoxal synthase (EC 4.2.3.3), encoded by NP_266576.1 (can also be spontaneous).
- H+ + Methylglyoxal + NADPH → Acetol + NADP+ in the cytosol. Aldose reductase (methylglyoxal) (EC 1.1.1.-), encoded by NP_267399.1 or NP_268143.1.
- H+ + Methylglyoxal + NADPH → L-Lactaldehyde + NADP+ in the cytosol. L-Lactaldehyde:NADP+ 1-oxidoreductase (EC 1.2.1.49), encoded by NP_267676.1.

Genes: NP_267399.1, NP_268143.1, NP_266698.1, NP_267676.1, NP_266576.1